One subsystem of MG1655_limonene (neilswainston/subliminal), a genome-scale metabolic model of Escherichia coli str. K-12 substr. MG1655: 15 reactions and 9 genes.
The model file names no subsystems; reactions are grouped by the subsystem or pathway that their identifiers have in BiGG, VMH, KEGG or MetaCyc, so a group may be only a fragment of its pathway.

- 2 Undecaprenyl-diphospho-N-acetylmuramoyl-(N-acetylglucosamine)-L-ala-D-glu-meso-2,6-diaminopimeloyl-D-ala-D-ala [cytosol] => 2 H+ [cytosol] + Two linked disacharide pentapeptide murein units (uncrosslinked, middle of chain) [periplasm] + 2 Undecaprenyl diphosphate [cytosol]. Murein polymerizing transglycosylase, encoded by mrcB [b0149] or pbpC [b2519] or mrcA [b3396].
- Two linked disacharide pentapeptide murein units (uncrosslinked, middle of chain) => D-Alanine + Two disacharide linked murein units, pentapeptide crosslinked tetrapeptide (A2pm->D-ala) (middle of chain) in the periplasm. Murein crosslinking transpeptidase 1A:(A2pm->D-ala) (periplasm), encoded by mrcA [b3396] or ftsI [b0084] or mrcB [b0149] or mrdA [b0635].
- H2O + Two disacharide linked murein units, pentapeptide crosslinked tetrapeptide (A2pm->D-ala) (middle of chain) => D-Alanine + Two disacharide linked murein units, tetrapeptide corsslinked tetrapeptide (A2pm->D-ala) (middle of chain) in the periplasm. Murein D,D-carboxypeptidase (murein5px4p) (periplasm) (EC 3.4.16.4), encoded by dacD [b2010] or dacA [b0632] or dacC [b0839] or dacB [b3182].
- H2O + Two disacharide linked murein units, pentapeptide crosslinked tetrapeptide (A2pm->D-ala) (middle of chain) => D-Alanyl-D-alanine + Two disacharide linked murein units, tripeptide crosslinked tetrapeptide (A2pm->D-ala) (middle of chain) in the periplasm. Murein L,D-carboxypeptidase (murein5px4p) (periplasm) (EC 3.4.17.13), no gene assigned.
- Two linked disacharide pentapeptide murein units (uncrosslinked, middle of chain) => D-Alanyl-D-alanine + Two disacharide linked murein units, pentapeptide corsslinked tripeptide (A2pm->A2pm) (middle of chain) in the periplasm. Murein crosslinking transpeptidase 1B:(A2pm->A2pm) (periplasm), encoded by mrcB [b0149] or mrcA [b3396].
- H2O + Two disacharide linked murein units, pentapeptide corsslinked tripeptide (A2pm->A2pm) (middle of chain) => D-Alanyl-D-alanine + Two disacharide linked murein units, tripeptide crosslinked tripeptide (A2pm->A2pm) (middle of chain) in the periplasm. Murein L,D-carboxypeptidase (murein5px3p) (periplasm) (EC 3.4.17.13), no gene assigned.
- H2O + Two linked disacharide pentapeptide murein units (uncrosslinked, middle of chain) => D-Alanine + Two linked disacharide pentapeptide and tetrapeptide murein units (uncrosslinked, middle of chain) in the periplasm. Murein D,D-carboxypeptidase (murein5p5p) (periplasm) (EC 3.4.16.4), encoded by dacD [b2010] or dacA [b0632] or dacC [b0839] or dacB [b3182].
- H2O + Two linked disacharide pentapeptide and tetrapeptide murein units (uncrosslinked, middle of chain) => D-Alanine + Two linked disacharide tetrapeptide murein units (uncrosslinked, middle of chain) in the periplasm. Murein D,D-carboxypeptidase (murein5p4p) (periplasm) (EC 3.4.16.4), encoded by dacD [b2010] or dacA [b0632] or dacC [b0839] or dacB [b3182].
- H2O + Two linked disacharide tetrapeptide murein units (uncrosslinked, middle of chain) => D-Alanine + Two linked disacharide tetrapeptide and tripeptide murein units (uncrosslinked, middle of chain) in the periplasm. Murein L,D-carboxypeptidase (murein4p4p) (periplasm) (EC 3.4.17.13), no gene assigned.
- H2O + Two linked disacharide tetrapeptide and tripeptide murein units (uncrosslinked, middle of chain) => D-Alanine + Two linked disacharide tripeptide murein units (uncrosslinked, middle of chain) in the periplasm. Murein L,D-carboxypeptidase (murein4p3p) (periplasm) (EC 3.4.17.13), no gene assigned.
- H2O + Two linked disacharide pentapeptide murein units (uncrosslinked, middle of chain) => D-Alanyl-D-alanine + Two linked disacharide pentapeptide and tripeptide murein units (uncrosslinked, middle of chain) in the periplasm. Murein L,D-carboxypeptidase (murein5p5p) (periplasm) (EC 3.4.17.13), no gene assigned.
- H2O + Two linked disacharide pentapeptide and tripeptide murein units (uncrosslinked, middle of chain) => D-Alanine + Two linked disacharide tetrapeptide and tripeptide murein units (uncrosslinked, middle of chain) in the periplasm. Murein D,D-carboxypeptidase (murein5p3p) (periplasm) (EC 3.4.16.4), encoded by dacD [b2010] or dacA [b0632] or dacC [b0839] or dacB [b3182].
- Two linked disacharide pentapeptide murein units (uncrosslinked, middle of chain) [periplasm] + Undecaprenyl-diphospho-N-acetylmuramoyl-(N-acetylglucosamine)-L-ala-D-glu-meso-2,6-diaminopimeloyl-D-ala-D-ala [cytosol] => H+ [cytosol] + Three linked disacharide pentapeptide murein units (uncrosslinked, middle of chain) [periplasm] + Undecaprenyl diphosphate [cytosol]. Murein polymerizing transglycosylase 2 (three linked units), encoded by mrcB [b0149] or mrcA [b3396] or pbpC [b2519].
- Three linked disacharide pentapeptide murein units (uncrosslinked, middle of chain) => 2 D-Alanine + Three disacharide linked murein units (pentapeptide crosslinked tetrapeptide (A2pm->D-ala) tetrapeptide corsslinked tetrapeptide (A2pm->D-ala)) (middle of chain) in the periplasm. Murein crosslinking transpeptidase 1A:(A2pm->D-ala) (periplasm), encoded by mrcB [b0149] or ftsI [b0084] or mrcA [b3396] or mrdA [b0635].
- H2O + Three disacharide linked murein units (pentapeptide crosslinked tetrapeptide (A2pm->D-ala) tetrapeptide corsslinked tetrapeptide (A2pm->D-ala)) (middle of chain) => D-Alanine + Three disacharide linked murein units (tetrapeptide crosslinked tetrapeptide (A2pm->D-ala) & tetrapeptide corsslinked tetrapeptide (A2pm->D-ala)) (middle of chain) in the periplasm. Murein D,D-carboxypeptidase (murein5px4px4p) (periplasm) (EC 3.4.16.4), encoded by dacD [b2010] or dacA [b0632] or dacC [b0839] or dacB [b3182].

Subsystem: Murein Biosynthesis